Pathway: Pyrimidine metabolism - Lactobacillus helveticus DPC 4571
KEGG pathway lhe00240
Organism: Lactobacillus helveticus DPC 4571 (Prokaryotes > Bacteria > Bacilli > Lactobacillus)
The steps and any description are KEGG's general ones. This genome's genes are matched to them by orthology.
Class: Metabolism > Nucleotide metabolism

[De novo pyrimidine biosynthesis, glutamine (+ PRPP) => UMP (module M00051, partly present)]
1. L-Glutamine => Carbamoyl phosphate. 2 ATP + L-Glutamine + HCO3- + H2O <=> 2 ADP + Orthophosphate + L-Glutamate + Carbamoyl phosphate (R00575, EC 6.3.5.5). Catalysed by carbamoyl-phosphate synthase large subunit: lhv_1256, lhv_1443; carbamoyl-phosphate synthase small subunit: lhv_1257, lhv_1444.
2. Carbamoyl phosphate => N-Carbamoyl-L-aspartate. Carbamoyl phosphate + L-Aspartate <=> Orthophosphate + N-Carbamoyl-L-aspartate (R01397, EC 2.1.3.2). Catalysed by aspartate carbamoyltransferase catalytic subunit: lhv_1446.
3. N-Carbamoyl-L-aspartate <=> (S)-Dihydroorotate. (S)-Dihydroorotate + H2O <=> N-Carbamoyl-L-aspartate (R01993, EC 3.5.2.3). Catalysed by dihydroorotase: lhv_1445.
4. (S)-Dihydroorotate <=> Orotate. (S)-Dihydroorotate + Fumarate <=> Orotate + Succinate (R01867, EC 1.3.98.1). Catalysed by dihydroorotate dehydrogenase (fumarate): lhv_2937.
5. Orotate + 5-Phospho-alpha-D-ribose 1-diphosphate <=> Orotidine 5'-phosphate. Orotidine 5'-phosphate + Diphosphate <=> Orotate + 5-Phospho-alpha-D-ribose 1-diphosphate (R01870, EC 2.4.2.10). Catalysed by orotate phosphoribosyltransferase: lhv_1451.
6. Orotidine 5'-phosphate => UMP. Orotidine 5'-phosphate <=> UMP + CO2 (R00965, EC 4.1.1.23). Catalysed by orotidine-5'-phosphate decarboxylase: lhv_2938.

[Pyrimidine deoxyribonucleotide biosynthesis, UDP => dTTP (module M00938, partly present)]
1. UDP => dUDP. dUDP + Thioredoxin disulfide + H2O <=> Thioredoxin + UDP (R02018, EC 1.17.4.1). Catalysed by ribonucleoside-diphosphate reductase alpha chain: lhv_1898; ribonucleoside-diphosphate reductase beta chain: lhv_1900.
2. dUDP <=> dUTP. Reaction R02331. No gene is listed for this step.
3. dUTP => dUMP. dUTP + H2O <=> dUMP + Diphosphate (R02100, EC 3.6.1.23). Catalysed by dUTP diphosphatase: lhv_0367.
4. dUMP => dTMP. dUMP + 5,10-Methylenetetrahydrofolate <=> Dihydrofolate + dTMP (R02101, EC 2.1.1.45). Catalysed by thymidylate synthase: lhv_0955.
5. dTMP => dTDP. ATP + dTMP <=> ADP + dTDP (R02094, EC 2.7.4.9). Catalysed by dTMP kinase: lhv_0404.
6. dTDP <=> dTTP. Reaction R02093. No gene is listed for this step.

[Pyrimidine ribonucleotide biosynthesis, UMP => UDP/UTP,CDP/CTP (module M00052, partly present)]
1. UMP <=> UDP. ATP + UMP <=> ADP + UDP (R00158, EC 2.7.4.22). Catalysed by uridylate kinase: lhv_2935.
2. UDP <=> UTP. Reaction R00156. No gene is listed for this step.
3. UTP => CTP. ATP + UTP + Ammonia <=> ADP + Orthophosphate + CTP (R00571, EC 6.3.4.2). Catalysed by CTP synthase: lhv_0247. Alternatively: ATP + UTP + L-Glutamine + H2O <=> ADP + Orthophosphate + CTP + L-Glutamate (R00573, EC 6.3.4.2). Catalysed by CTP synthase: lhv_0247.
4. CTP <=> CDP. Reaction R00570. No gene is listed for this step.

[Further reactions]
Uracil => UMP. UMP + Diphosphate <=> Uracil + 5-Phospho-alpha-D-ribose 1-diphosphate (R00966, EC 2.4.2.9). Catalysed by uracil phosphoribosyltransferase: lhv_0805; pyrimidine operon attenuation protein / uracil phosphoribosyltransferase: lhv_0582, lhv_1447.
Uridine => UMP. ATP + Uridine <=> ADP + UMP (R00964, EC 2.7.1.48). Catalysed by uridine kinase: lhv_0596.
Uridine => UMP. UTP + Uridine <=> UDP + UMP (R00967). Catalysed by uridine kinase: lhv_0596.
Uridine => UMP. GTP + Uridine <=> GDP + UMP (R00968, EC 2.7.1.48). Catalysed by uridine kinase: lhv_0596.
Uridine => UMP. ITP + Uridine <=> IDP + UMP (R00970). Catalysed by uridine kinase: lhv_0596.
Uridine => UMP. dGTP + Uridine <=> dGDP + UMP (R01880). Catalysed by uridine kinase: lhv_0596.
Uridine => UMP. dTTP + Uridine <=> dTDP + UMP (R02097). Catalysed by uridine kinase: lhv_0596.
Uridine => UMP. dCTP + Uridine <=> dCDP + UMP (R02327). Catalysed by uridine kinase: lhv_0596.
Uridine => UMP. dUTP + Uridine <=> dUDP + UMP (R02332). Catalysed by uridine kinase: lhv_0596.
dUMP => dUDP. ATP + dUMP <=> ADP + dUDP (R02098, EC 2.7.4.9). Catalysed by dTMP kinase: lhv_0404.
Deoxyuridine => dUMP. ATP + Deoxyuridine <=> ADP + dUMP (R02099, EC 2.7.1.21). Catalysed by thymidine kinase: lhv_0801.
Thymidine => dTMP. ATP + Thymidine <=> ADP + dTMP (R01567, EC 2.7.1.21). Catalysed by thymidine kinase: lhv_0801.
UTP => dUTP. dUTP + Thioredoxin disulfide + H2O <=> UTP + Thioredoxin (R02023, EC 1.17.4.2). Catalysed by ribonucleoside-triphosphate reductase (thioredoxin): lhv_0042.
UTP => dUTP. UTP + Formate <=> dUTP + CO2 + H2O (R11635, EC 1.1.98.6). Catalysed by ribonucleoside-triphosphate reductase (formate): lhv_0169.
Cytidine => CMP. ATP + Cytidine <=> ADP + CMP (R00513, EC 2.7.1.48). Catalysed by uridine kinase: lhv_0596.
Cytidine => CMP. UTP + Cytidine <=> UDP + CMP (R00516). Catalysed by uridine kinase: lhv_0596.
CMP <=> CDP. ATP + CMP <=> ADP + CDP (R00512, EC 2.7.4.25). Catalysed by CMP/dCMP kinase: lhv_1060.
CDP => dCDP. dCDP + Thioredoxin disulfide + H2O <=> Thioredoxin + CDP (R02024, EC 1.17.4.1). Catalysed by ribonucleoside-diphosphate reductase alpha chain: lhv_1898; ribonucleoside-diphosphate reductase beta chain: lhv_1900.
dCMP => dUMP. dCMP + H2O <=> dUMP + Ammonia (R01663, EC 3.5.4.12). Catalysed by dCMP deaminase: lhv_2211.
dCMP <=> dCDP. ATP + dCMP <=> ADP + dCDP (R01665, EC 2.7.4.25). Catalysed by CMP/dCMP kinase: lhv_1060.
Deoxycytidine => Deoxyuridine. Deoxycytidine + H2O <=> Deoxyuridine + Ammonia (R02485, EC 3.5.4.5). Catalysed by cytidine deaminase: lhv_1123.
Cytidine => CMP. GTP + Cytidine <=> GDP + CMP (R00517, EC 2.7.1.48). Catalysed by uridine kinase: lhv_0596.
Cytidine => CMP. dATP + Cytidine <=> dADP + CMP (R01548). Catalysed by uridine kinase: lhv_0596.
Cytidine => Uridine. Cytidine + H2O <=> Uridine + Ammonia (R01878, EC 3.5.4.5). Catalysed by cytidine deaminase: lhv_1123.
Cytidine => CMP. dGTP + Cytidine <=> dGDP + CMP (R02091). Catalysed by uridine kinase: lhv_0596.
Cytidine => CMP. dCTP + Cytidine <=> dCDP + CMP (R02371). Catalysed by uridine kinase: lhv_0596.
Cytidine => CMP. dUTP + Cytidine <=> dUDP + CMP (R02372). Catalysed by uridine kinase: lhv_0596.
CTP => dCTP. dCTP + Thioredoxin disulfide + H2O <=> CTP + Thioredoxin (R02022, EC 1.17.4.2). Catalysed by ribonucleoside-triphosphate reductase (thioredoxin): lhv_0042.
CTP => dCTP. CTP + Formate <=> dCTP + CO2 + H2O (R11636, EC 1.1.98.6). Catalysed by ribonucleoside-triphosphate reductase (formate): lhv_0169.
P1,P4-Bis(5'-uridyl) tetraphosphate => UTP. P1,P4-Bis(5'-uridyl) tetraphosphate + H2O <=> UTP + UMP (R00969, EC 3.6.1.17). Catalysed by bis(5'-nucleosidyl)-tetraphosphatase: lhv_0501.
2',3'-Cyclic UMP => 3'-UMP. 2',3'-Cyclic UMP + H2O <=> 3'-UMP (R03538, EC 3.1.4.16). Catalysed by 2',3'-cyclic-nucleotide 2'-phosphodiesterase / 3'-nucleotidase: lhv_1047.
3'-UMP => Uridine. 3'-UMP + H2O <=> Uridine + Orthophosphate (R01877, EC 3.1.3.6). Catalysed by 2',3'-cyclic-nucleotide 2'-phosphodiesterase / 3'-nucleotidase: lhv_1047.
2',3'-Cyclic CMP => 3'-CMP. 2',3'-Cyclic CMP + H2O <=> 3'-CMP (R03929, EC 3.1.4.16). Catalysed by 2',3'-cyclic-nucleotide 2'-phosphodiesterase / 3'-nucleotidase: lhv_1047.
3'-CMP => Cytidine. 3'-CMP + H2O <=> Cytidine + Orthophosphate (R02370, EC 3.1.3.6). Catalysed by 2',3'-cyclic-nucleotide 2'-phosphodiesterase / 3'-nucleotidase: lhv_1047.

[Compounds on the reference map, across all species]
UDP; DNA; RNA; CMP; CTP; L-Glutamine; UTP; Urea; beta-Alanine; UMP; Uracil; CDP; 5-Phospho-alpha-D-ribose 1-diphosphate; Carbamoyl phosphate; Thymine; Thymidine; 3-Oxopropanoate; dCMP; Orotate; Uridine; (S)-Dihydroorotate; dTDP; dTMP; dUMP; Cytosine; Malonate; 5,6-Dihydrouracil; N-Carbamoyl-L-aspartate; dCTP; dTTP; dUTP; Cytidine; Deoxyuridine; 2-Deoxy-D-ribose 1-phosphate; dCDP; Barbiturate; Deoxycytidine; 3',5'-Cyclic CMP; 3-Hydroxypropanoate; Orotidine 5'-phosphate; Pseudouridine 5'-phosphate; (R)-3-Amino-2-methylpropanoate; dUDP; 3'-UMP; Carbamate; Pseudouridine; Methylmalonate; 2',3'-Cyclic CMP; 2',3'-Cyclic UMP; 5-Methylcytosine; 3-Ureidopropionate; 5-Hydroxymethyldeoxycytidylate; 5-Methylbarbiturate; 3'-CMP; P1,P4-Bis(5'-uridyl) tetraphosphate; 2'-Deoxy-5-hydroxymethylcytidine-5'-diphosphate; 2'-Deoxy-5-hydroxymethylcytidine-5'-triphosphate; 3-Oxo-3-ureidopropanoate; (Z)-3-Ureidoacrylate peracid; (Z)-3-Peroxyaminoacrylate; Aminoacrylate; Ureidoacrylate; 3-Oxo-3-ureidoisobutyrate; (R)-5,6-Dihydrothymine; (R)-3-Ureidoisobutyrate; 3',5'-Cyclic UMP

[Related pathways]
Pentose phosphate pathway; Arginine biosynthesis; Alanine, aspartate and glutamate metabolism; Valine, leucine and isoleucine degradation
